AGORA 1.03 Selenomonas ruminantium AC2024: genome-scale metabolic model of Selenomonas ruminantium AC2024
AGORA reconstructs the metabolism of human gut microbes semi-automatically (Magnusdottir et al. 2017, PMID 27893703).

The model has 1260 reactions, 1077 metabolites and 698 genes. Metabolites by compartment: cytosol 932, extracellular space 145.

Subsystems (reactions, genes):
- Transport, extracellular: 159, 96
- Exchange/demand reaction: 159, 108
- Fatty acid synthesis: 114, 6
- Glycerophospholipid metabolism: 102, 16
- Nucleotide interconversion: 52, 26
- Cell wall biosynthesis: 45, 30
- Vitamin B12 metabolism: 36, 23
- Lipopolysaccharide biosynthesis: 30, 20
- Glycolysis/gluconeogenesis: 28, 32
- Arginine and proline metabolism: 26, 20
- Folate metabolism: 23, 14
- Valine, leucine, and isoleucine metabolism: 22, 11
- Methionine and cysteine metabolism: 22, 15
- NAD metabolism: 22, 11
- Pentose phosphate pathway: 19, 21
- Peptide metabolism: 18, 3
- Reactions with no subsystem: 18, 26
- Pyruvate metabolism: 17, 20
- Pyrimidine catabolism: 16, 12
- Aminosugar metabolism: 15, 23
- Pyrimidine synthesis: 14, 15
- Terpenoid backbone biosynthesis: 14, 11
- Glyoxylate and dicarboxylate metabolism: 14, 12
- Pentose and glucuronate interconversions: 13, 19
- Glycine, serine, alanine, and threonine metabolism: 13, 15
- Histidine metabolism: 13, 17
- Citric acid cycle: 13, 17
- Purine synthesis: 12, 11
- Vitamin B2 metabolism: 12, 8
- CoA synthesis: 11, 10
- Thiamine metabolism: 11, 6
- Alanine and aspartate metabolism: 11, 12
- Phenylalanine metabolism: 11, 14
- Propanoate metabolism: 10, 10
- Purine catabolism: 10, 8
- Starch and sucrose metabolism: 10, 12
- Ubiquinone and other terpenoid-quinone biosynthesis: 10, 1
- Lysine metabolism: 9, 8
- Vitamin B6 metabolism: 9, 7
- Fructose and mannose metabolism: 9, 14
- Tryptophan metabolism: 8, 8
- Heme synthesis: 7, 5
- Galactose metabolism: 7, 19
- Urea cycle: 6, 8
- Glutamate metabolism: 6, 11
- Plant polysaccharide degradation: 5, 3
- Nucleotide salvage pathway: 4, 4
- Biotin metabolism: 4, 5
- Sulfur metabolism: 4, 6
- Cholesterol metabolism: 4, 4
- Ascorbate and aldarate metabolism: 3, 6
- Fatty acid oxidation: 3, 4
- Nitrogen metabolism: 3, 4
- Tyrosine metabolism: 3, 5
- Aminobenzoate degradation: 2, 2
- beta-Alanine metabolism: 2, 4
- Nucleotide sugar metabolism: 2, 8
- tRNA Charging: 2, 2
- Miscellaneous: 2, 1
- Unassigned: 2, 3
- Glutathione metabolism: 1, 3
- Benzoate degradation: 1, 2
- Tetrahydrobiopterin metabolism: 1, 2
- Taurine and hypotaurine metabolism: 1, 2
- Butanoate metabolism: 1, 1
- Oxidative phosphorylation: 1, 1
- Carbon fixation in photosynthetic organisms: 1, 4
- Selenoamino acid metabolism: 1, 1
- ROS detoxification: 1, 1

Biomass reaction biomass343: 0.0030965 10-Formyltetrahydrofolate + 0.0030965 2-Demethylmenaquinone 8 + 0.0030965 5-Methyltetrahydrofolate + 0.0030965 acyl carrier protein + 0.025011 Peptidoglycan polymer (n subunits) + 0.0030965 Adenosylcobalamin + 0.42793 L-alanine + 0.0030965 S-Adenosyl-L-methionine + 0.2467 L-argininium(1+) + 0.20083 L-asparagine + 0.20083 L-aspartate(1-) + 40.1102 ATP + 0.0030965 calcium(2+) + 0.0030965 Chloride + 0.010648 cardiolipin (tetraoctadecanoyl, n-C18:0) + 0.010648 cardiolipin (14-methyl-hexadecanoyl, anteiso-C17) + 0.010648 cardiolipin (15-methyl-hexadecanoyl, iso-C17) + 0.0030965 Coenzyme A + 0.0030965 Co2+ + 0.025011 core oligosaccharide lipid A + 0.084104 CTP + 0.0030965 Cu2+ + 0.076146 L-cysteine + 0.016051 dATP + 0.01599 dCTP + 0.01599 dGTP + DNA replication + 0.016051 dTTP + 0.0030965 Flavin adenine dinucleotide oxidized + 0.0030965 Fe2+ + 0.0030965 Fe3+ + 0.21909 L-glutamine + 0.21909 L-glutamate(1-) + 0.50987 Glycine + 0.0030965 Reduced glutathione + 0.13541 GTP + 35.5403 Water + 0.079264 L-histidine + 0.2418 L-isoleucine + 0.0030965 potassium + 0.37539 L-leucine + 0.28544 L-lysinium(1+) + 0.1278 L-methionine + 0.0030965 magnesium + 0.0030965 Mn2+ + 0.0030965 Menaquinone 8 + 0.0030965 Nicotinamide adenine dinucleotide + 0.0030965 Nicotinamide adenine dinucleotide phosphate + 0.010648 phosphatidylethanolamine (dioctadecanoyl, n-C18:0) + 0.010648 Phosphatidylethanolamine (14-methyl-hexadecanoyl, anteiso-C17) + 0.010648 Phosphatidylethanolamine (15-methyl-hexadecanoyl, iso-C17) + 0.010648 Phosphatidylglycerol (dioctadecanoyl, n-C18:0) + 0.010648 Phosphatidylglycerol (14-methyl-hexadecanoyl, anteiso-C17) + 0.010648 Phosphatidylglycerol (15-methyl-hexadecanoyl, iso-C17) + 0.15452 L-phenylalanine + 0.0030965 Protoheme + 0.18435 L-proline + Protein biosynthesis + 0.0030965 Putrescine + 0.0030965 Pyridoxal 5-phosphate + 0.0030965 Ubiquinone-8 + 0.0030965 Riboflavin + RNA transcription + 0.17946 L-serine + 0.0030965 Siroheme + 0.0030965 sulfate + 0.0030965 Spermidine + 0.0030965 5,6,7,8-Tetrahydrofolate + 0.0030965 Thiamine diphosphate + 0.21107 L-threonine + 0.047202 L-tryptophan + 0.12068 L-tyrosine + 0.025011 Undecaprenyl diphosphate + 0.090832 UTP + 0.35223 L-valine + 0.0030965 Zinc => 0.025011 Peptidoglycan polymer (n-1 subunits) + 40 ADP + 0.0030965 apoprotein + Produced biomass + 0.0030965 Cobinamide + 0.0030965 5,6-Dimethylbenzimidazole + 40 proton + 39.9969 hydrogenphosphate + 0.4846 Diphosphate